Path2Models BMID000000141946: Reactions with no subsystem (part 1 of 4)
Organism: Spirochaeta caldaria (strain ATCC 51460 / DSM 7334 / H1)
624 reactions and 381 genes.

1. R07464 (MNXR17318_i)
   4-methyl-5-(2-phosphonatooxyethyl)thiazole(2-) ⇌ C15815 + 1-deoxy-D-xylulose 5-phosphate(2-) + L-tyrosine zwitterion  (intracellular)
   Genes: Spica_1876

2. MNXR24802_i, EC 2.8.1.10
   2-iminoacetate + 1-deoxy-D-xylulose 5-phosphate(2-) + a thiocarboxy-adenylated-[ThiS-Protein] ⇌ a ThiS sulfur-carrier protein + 2 H2O + (R,Z)- 2-(2-carboxy-4-methylthiazol-5(2H)-ylidene)ethyl phosphate  (intracellular)

3. MNXR24017_i, EC 2.7.7.73
   diphosphate(3-) + a carboxy-adenylated-[ThiS sulfur-carrier protein] ⇌ a ThiS sulfur-carrier protein + ATP  (intracellular)

4. MNXR62641_i, EC 2.5.1.3
   2 H(+) + 2-Methyl-4-amino-5-hydroxymethylpyrimidine diphosphate + (R,Z)- 2-(2-carboxy-4-methylthiazol-5(2H)-ylidene)ethyl phosphate ⇌ diphosphate(3-) + CO(2) + thiamine(1+) monophosphate(2-)  (intracellular)
   Genes: MetaCyc_GHIK_173_MONOMER

5. 3-methyl-2-oxobutanoate:[dihydrolipoyllysine-residue (2-methylpropanoyl)transferase] lipoyllysine 2-oxidoreductase (decarboxylating, acceptor-2-methylpropanoylating) (MNXR48459_i), EC 1.2.4.4
   H(+) + 3-methyl-2-oxobutanoate + Enzyme N6-(lipoyl)lysine ⇌ CO(2) + [Dihydrolipoyllysine-residue (2-methylpropanoyl)transferase] S-(2-methylpropanoyl)dihydrolipoyllysine  (intracellular)
   Genes: Spica_1984

6. (S)-3-Methyl-2-oxopentanoate:[dihydrolipoyllysine-residue (2-methylpropanoyl)transferase] lipoyllysine 2-oxidoreductase (decarboxylating, acceptor-2-methylpropanoylating) (MNXR48658_i), EC 1.2.4.4
   H(+) + (S)-3-methyl-2-oxovalerate + Enzyme N6-(lipoyl)lysine ⇌ CO(2) + [Dihydrolipoyllysine-residue (2-methylpropanoyl)transferase] S-(2-methylbutanoyl)dihydrolipoyllysine  (intracellular)
   Genes: Spica_1984

7. 4-methyl-2-oxopentanoate:[dihydrolipoyllysine-residue (2-methylpropanoyl)transferase] lipoyllysine 2-oxidoreductase (decarboxylating, acceptor-2-methylpropanoylating) (MNXR48460_i), EC 1.2.4.4
   H(+) + 4-methyl-2-oxopentanoate + Enzyme N6-(lipoyl)lysine ⇌ CO(2) + [Dihydrolipoyllysine-residue (2-methylpropanoyl)transferase] S-(3-methylbutanoyl)dihydrolipoyllysine  (intracellular)
   Genes: Spica_1984

8. pyruvate:NAD+ 2-oxidoreductase (CoA-acetylating) (MNXR4132_i), EC 1.2.1.-, 1.2.1.51, 1.2.4.1, 1.8.1.4, 2.3.1.12
   CoA + pyruvate + NAD(+) ⇌ NADH(2-) + CO(2) + acetyl-CoA(4-)  (intracellular)
   Genes: Spica_1707 or Spica_1708 or Spica_1709 or Spica_1710 or Spica_1982 or Spica_1983 or MetaCyc_GHIK_1756_MONOMER

9. Acetyl-CoA:carbon-dioxide ligase (ADP-forming) (MNXR48676_i), EC 6.4.1.2
   acetyl-CoA(4-) + Carboxybiotin-carboxyl-carrier protein ⇌ malonyl-CoA(5-) + Holo-[carboxylase]  (intracellular)
   Genes: Spica_2041 or Spica_2042 or Spica_2043 or Spica_2044

10. biotin-carboxyl-carrier-protein:carbon-dioxide ligase (ADP-forming) (MNXR48675_i), EC 6.3.4.14
   ATP + bicarbonate + Holo-[carboxylase] ⇌ Carboxybiotin-carboxyl-carrier protein + ADP + phosphate  (intracellular)
   Genes: Spica_2042 or Spica_2041 or Spica_2043 or Spica_2044

11. Tetrahydrosarcinapterin + Acetyl-CoA <=> 5-Methyl-H4SPT + CoA + CO (R10219_i), EC 2.3.1.-
   5,6,7,8-tetrahydrosarcinapterin + acetyl-CoA(4-) ⇌ 5-methyltetrahydrosarcinapterin(4-) + CoA + carbon monoxide(1+)  (intracellular)
   Genes: Spica_0615 or Spica_1450

12. MNXR63000_i
   H(+) + CoA + H2O + N-acetylglutaminylglutamine ⇌ acetyl-CoA(4-) + 2 L-glutamine zwitterion  (intracellular)

13. Acetyl-CoA:2-deoxystreptamine-antibiotic N3'-acetyltransferase (MNXR56842_i), EC 2.3.1.81
   CoA + N(3')-acetyl-2-deoxystreptamine antibiotic ⇌ a 2-deoxystreptamine antibiotic + acetyl-CoA(4-)  (intracellular)
   Genes: MetaCyc_GHIK_2316_MONOMER

14. MNXR22346_i, EC 3.1.2.-
   H2O + 3-[(3aS,4S,5R,7aS)-5-hydroxy-7a-methyl-1-oxo-octahydro-1H-inden-4-yl]-3-oxopropanoyl-CoA ⇌ H(+) + 3-[(3aS,4S,5R,7aS)-5-hydroxy-7a-methyl-1-oxo-octahydro-1H-indene-4-carboxylate + acetyl-CoA(4-)  (intracellular)

15. MNXR61851_i, EC 2.3.1.9
   CoA + acetoacetyl-CoA ⇌ 2 acetyl-CoA(4-)  (intracellular)

16. MNXR61852_i, EC 6.4.1.2
   H(+) + ADP + phosphate + malonyl-CoA ⇌ acetyl-CoA(4-) + ATP + bicarbonate  (intracellular)
   Genes: MetaCyc_GHIK_2094_MONOMER or MetaCyc_GHIK_2096_MONOMER or MetaCyc_GHIK_2097_MONOMER

17. R07641 (MNXR1067_i), EC 6.3.4.16, 6.3.5.5
   2 H(+) + carbamoyl phosphate(2-) + 2 ADP + phosphate ⇌ NH4(+) + 2 ATP + bicarbonate  (intracellular)
   Genes: MetaCyc_GHIK_904_MONOMER

18. MNXR6776_i, EC 4.1.1.31
   oxaloacetate + phosphate ⇌ bicarbonate + phosphoenolpyruvate  (intracellular)

19. MNXR20175_i, EC 6.3.4.14
   H(+) + a carboxylated-biotinylated [BCCP dimer] + ADP + phosphate ⇌ ATP + bicarbonate + a biotinylated [BCCP dimer]  (intracellular)
   Genes: MetaCyc_GHIK_2095_MONOMER

20. MNXR63875_i, EC 6.4.1.2
   a biotinylated [BCCP dimer] + malonyl-CoA ⇌ a carboxylated-biotinylated [BCCP dimer] + acetyl-CoA(4-)  (intracellular)
   Genes: MetaCyc_GHIK_2096_MONOMER or MetaCyc_GHIK_2097_MONOMER

21. MNXR20687_i
   acetoacetate + L-3-aminobutanoyl-CoA(3-) ⇌ acetyl-CoA(4-) + (5S)-5-amino-3-oxohexanoic acid zwitterion  (intracellular)

22. MNXR55828_i, EC 2.3.1.12
   (R)-dihydrolipoamide + acetyl-CoA(4-) ⇌ CoA + S-acetyldihydrolipoamide  (intracellular)
   Genes: MetaCyc_GHIK_1757_MONOMER or MetaCyc_GHIK_2035_MONOMER

23. MNXR24111_i, EC 2.3.1.12
   CoA + a [pyruvate dehydrogenase E2 protein] N6-S-acetyldihydrolipoyl-L-lysine ⇌ a [pyruvate dehydrogenase E2 protein] N6-dihydrolipoyl-L-lysine + acetyl-CoA(4-)  (intracellular)
   Genes: MetaCyc_GHIK_1757_MONOMER or MetaCyc_GHIK_2035_MONOMER

24. MNXR24110_i, EC 1.8.1.4
   H(+) + NADH(2-) + a [pyruvate dehydrogenase E2 protein] N6-lipoyl-L-lysine ⇌ a [pyruvate dehydrogenase E2 protein] N6-dihydrolipoyl-L-lysine + NAD(+)  (intracellular)

25. 2-Oxoglutarate dehydrogenase complex (MNXR595_i), EC 1.2.1.52, 1.2.4.2, 1.8.1.4, 2.3.1.61
   CoA + 2-oxoglutarate + NAD(+) ⇌ NADH(2-) + CO(2) + succinyl-CoA(5-)  (intracellular)
   Genes: Spica_1707 or Spica_1983 or Spica_2635 or Spica_2636 or Spica_2637 or Spica_2638

26. 2-oxoglutarate:[dihydrolipoyllysine-residue succinyltransferase]-lipoyllysine 2-oxidoreductase (decarboxylating, acceptor-succinylating) (MNXR48458_i), EC 1.2.4.2
   2 H(+) + 2-oxoglutarate + Enzyme N6-(lipoyl)lysine ⇌ CO(2) + [Dihydrolipoyllysine-residue succinyltransferase] S-succinyldihydrolipoyllysine  (intracellular)
   Genes: Spica_1707 or Spica_1983 or Spica_2635 or Spica_2636 or Spica_2637 or Spica_2638

27. RXN-13158.c (MNXR5662_i), EC 1.1.1.85
   NAD(+) + (2R,3S)-3-isopropylmalate(2-) ⇌ NADH(2-) + CO(2) + 4-methyl-2-oxopentanoate  (intracellular)
   Genes: Spica_2673 or MetaCyc_GHIK_2731_MONOMER

28. MNXR37931_i
   a cis-Δ3-decenoyl-[acp] + a malonyl-[acp] ⇌ a 3-oxo-cis-Δ5-dodecenoyl-[acp] + CO(2) + holo-[acyl-carrier protein]  (intracellular)

29. MNXR24130_i, EC 1.1.1.100
   H(+) + a 3-oxo-cis-Δ5-dodecenoyl-[acp] + NADPH ⇌ a 3R-hydroxy cis Δ5-dodecenoyl-[acp] + NADP(+)  (intracellular)
   Genes: MetaCyc_GHIK_2090_MONOMER or MetaCyc_GHIK_67_MONOMER or MetaCyc_GHIK_314_MONOMER or MetaCyc_GHIK_625_MONOMER

30. MNXR24131_i, EC 4.2.1.59
   a trans-Δ3-cis-Δ5-dodecenoyl-[acp] + H2O ⇌ a 3R-hydroxy cis Δ5-dodecenoyl-[acp]  (intracellular)

31. MNXR24132_i, EC 1.3.1.10
   H(+) + a trans-Δ3-cis-Δ5-dodecenoyl-[acp] + NADPH ⇌ a cis-Δ5-dodecenoyl-[acp] + NADP(+)  (intracellular)

32. MNXR37315_i, EC 2.3.1.41
   a 3-oxo-cis-Δ7-tetradecenoyl-[acp] + CO(2) + holo-[acyl-carrier protein] ⇌ a cis-Δ5-dodecenoyl-[acp] + a malonyl-[acp]  (intracellular)
   Genes: MetaCyc_GHIK_2088_MONOMER

33. MNXR37790_i
   a 3-oxo-petroslinoyl-[acp] + CO(2) + holo-[acyl-carrier protein] ⇌ a Δ4-hexadecenoyl-[acp] + a malonyl-[acp]  (intracellular)

34. MNXR64016_i, EC 2.3.1.179
   a cis,cis-delta13,31-C50:2-[acp] + a malonyl-[acp] ⇌ a cis,cis-delta15,33-3-oxo-C52:2-[acp] + CO(2) + holo-[acyl-carrier protein]  (intracellular)
   Genes: MetaCyc_GHIK_2091_MONOMER

35. MNXR64017_i, EC 1.1.1.100
   H(+) + a cis,cis-delta15,33-3-oxo-C52:2-[acp] + NADPH ⇌ a cis,cis-delta15,33-3-hydroxy C52:2-[acp] + NADP(+)  (intracellular)
   Genes: MetaCyc_GHIK_2090_MONOMER or MetaCyc_GHIK_67_MONOMER or MetaCyc_GHIK_314_MONOMER or MetaCyc_GHIK_625_MONOMER

36. RXN-14014
   (S)-2,3,4,5-tetrahydrodipicolinate(2-) + NADP(+) + H2O ⇌ (4S)-4-hydroxy-2,3,4,5-tetrahydro-(2S)-dipicolinate + NADPH + H(+)  (intracellular)
   Genes: MetaCyc_GHIK_976_MONOMER

37. Alditol:NADP+ 1-oxidoreductase (MNXR59407_i), EC 1.1.1.21
   H(+) + NADPH + an aldose ⇌ NADP(+) + polyol  (intracellular)
   Genes: MetaCyc_GHIK_2405_MONOMER

38. MNXR2525_i, EC 1.1.1.21
   H(+) + beta-D-galactose + NADPH ⇌ galactitol + NADP(+)  (intracellular)
   Genes: MetaCyc_GHIK_2405_MONOMER

39. RXN-14023
   glycolaldehyde + H(+) + NADPH ⇌ ethylene glycol + NADP(+)  (intracellular)
   Genes: MetaCyc_GHIK_1608_MONOMER

40. primary_alcohol:NADP+ oxidoreductase (MNXR14636_i), EC 1.1.1.2, 1.1.1.71
   H(+) + aldehyde + NADPH ⇌ NADP(+) + a primary alcohol  (intracellular)
   Genes: MetaCyc_GHIK_1608_MONOMER

41. Carboxylic-ester hydrolase (MNXR59173_i), EC 3.1.1.1
   H(+) + fatty acid anion + a primary alcohol ⇌ carboxylic ester + H2O  (intracellular)
   Genes: MetaCyc_GHIK_2355_MONOMER

42. Glycerophosphodiester glycerophosphohydrolase (MNXR59196_i), EC 3.1.4.46
   H2O + glycerol 1-phosphodiester ⇌ H(+) + sn-glycerol 3-phosphate(2-) + a primary alcohol  (intracellular)
   Genes: MetaCyc_GHIK_1947_MONOMER or MetaCyc_GHIK_2569_MONOMER

43. phosphate-monoester phosphohydrolase (MNXR56440_i), EC 3.1.3.1, 3.1.3.2
   a primary alcohol + phosphate ⇌ phosphate monoester (0) + H2O  (intracellular)
   Genes: MetaCyc_GHIK_743_MONOMER or MetaCyc_GHIK_1315_MONOMER

44. MNXR61891_i, EC 3.2.1.31
   acceptor beta-D-glucuronoside + H2O ⇌ a primary alcohol + D-glucuronate  (intracellular)

45. MNXR61688_i, EC 3.2.1.139
   H2O + alpha-D-glucosiduronic acid ⇌ H(+) + a primary alcohol + D-glucuronate  (intracellular)
   Genes: MetaCyc_GHIK_622_MONOMER

46. MNXR61450_i, EC 1.11.1.15
   [protein]-disulfide + H2O + a primary alcohol ⇌ alkyl hydroperoxide + 2 peptidyl-cysteine  (intracellular)
   Genes: MetaCyc_GHIK_728_MONOMER or MetaCyc_GHIK_1286_MONOMER

47. MNXR63926_i, EC 1.11.1.15
   thioredoxin + alkyl hydroperoxide ⇌ thioredoxin disulfide + H2O + a primary alcohol  (intracellular)
   Genes: MetaCyc_GHIK_2350_MONOMER or MetaCyc_GHIK_728_MONOMER or MetaCyc_GHIK_1286_MONOMER

48. O3-acetyl-L-serine:thiosulfate 2-amino-2-carboxyethyltransferase (reducing, L-cysteine-forming) (MNXR15807_i), EC 2.5.1.47, 2.5.1.49, 4.2.99.8
   H(+) + thioredoxin + trioxidosulfanidosulfate(1-) + O-acetyl-L-serine zwitterion ⇌ thioredoxin disulfide + acetate + L-cysteine zwitterion + HSO(3)(-)  (intracellular)
   Genes: Spica_2093 or Spica_1944

49. citrate oxaloacetate-lyase (forming acetate from the pro-S carboxymethyl group of citrate) (MNXR1171_i), EC 4.1.3.6
   citrate ⇌ acetate + oxaloacetate  (intracellular)
   Genes: Spica_1627

50. O3-Acetyl-L-serine acetate-lyase (adding hydrogen sulfide) (MNXR15376_i), EC 2.5.1.47
   2 H(+) + acetate + L-selenocysteine zwitterion ⇌ H(+) + O-acetyl-L-serine zwitterion + hydrogen selenide  (intracellular)
   Genes: MetaCyc_GHIK_1997_MONOMER or MetaCyc_GHIK_2148_MONOMER

51. MNXR20754_i, EC 4.99.1.2
   H(+) + phenylmercury acetate ⇌ Hg(2+) + benzene + acetate  (intracellular)
   Genes: MetaCyc_GHIK_720_MONOMER or MetaCyc_GHIK_1782_MONOMER

52. MNXR32316_i, EC 2.1.1.152
   H(+) + S-adenosyl-L-homocysteine + acetate + precorrin-6A ⇌ precorrin-5(8-) + S-adenosyl-L-methionine + H2O  (intracellular)

53. MNXR57386_i, EC 2.1.1.171
   H(+) + N2-methylguanine966 in 16S rRNA + S-adenosyl-L-homocysteine ⇌ guanine966 in 16S rRNA + S-adenosyl-L-methionine  (intracellular)
   Genes: MetaCyc_GHIK_603_MONOMER or MetaCyc_GHIK_1647_MONOMER

54. MNXR57577_i, EC 4.1.99.17
   3 H(+) + 5'-deoxyadenosine + formate + L-methionine zwitterion + 4-amino-2-methyl-5-phosphonatomethylpyrimidine(2-) + carbon monoxide ⇌ S-adenosyl-L-methionine + 5-amino-1-(5-phosphonato-D-ribosyl)imidazol-3-ium  (intracellular)

55. MNXR21572_i, EC 2.1.1.170
   N7-methylguanine527 in 16S rRNA + S-adenosyl-L-homocysteine ⇌ guanine527 in 16S rRNA + S-adenosyl-L-methionine  (intracellular)
   Genes: MetaCyc_GHIK_2463_MONOMER

56. MNXR49698_i, EC 2.1.1.-
   S-adenosyl-L-homocysteine + a methylated methyl acceptor ⇌ S-adenosyl-L-methionine + a demethylated methyl acceptor  (intracellular)

57. MNXR61903_i, EC 2.1.1.80
   S-adenosyl-L-methionine + peptidyl-glutamate ⇌ a protein-L-glutamate--O5-methyl-ester + S-adenosyl-L-homocysteine  (intracellular)
   Genes: MetaCyc_GHIK_987_MONOMER or MetaCyc_GHIK_824_MONOMER or MetaCyc_GHIK_2397_MONOMER or MetaCyc_GHIK_2824_MONOMER

58. MNXR62022_i, EC 3.1.1.61
   methanol + peptidyl-glutamate ⇌ a protein-L-glutamate--O5-methyl-ester + H2O  (intracellular)
   Genes: MetaCyc_GHIK_825_MONOMER or MetaCyc_GHIK_2825_MONOMER or MetaCyc_GHIK_2395_MONOMER

59. MNXR57541_i, EC 2.1.1.221
   H(+) + S-adenosyl-L-homocysteine + N1-methylguanine9 in tRNA ⇌ guanine9 in tRNA + S-adenosyl-L-methionine  (intracellular)
   Genes: MetaCyc_GHIK_506_MONOMER

60. MNXR57540_i, EC 2.1.1.228
   H(+) + S-adenosyl-L-homocysteine + N1-methylguanine37 in tRNA ⇌ guanine37 in tRNA + S-adenosyl-L-methionine  (intracellular)
   Genes: MetaCyc_GHIK_506_MONOMER

61. R02961 (MNXR19359_i), EC 2.1.1.72
   H(+) + DNA-6-Methyl-Amino-Purines + S-adenosyl-L-homocysteine ⇌ DNA-Adenines + S-adenosyl-L-methionine  (intracellular)
   Genes: MetaCyc_GHIK_85_MONOMER or MetaCyc_GHIK_103_MONOMER or MetaCyc_GHIK_431_MONOMER or MetaCyc_GHIK_2760_MONOMER

62. MNXR6043_i, EC 2.1.1.107
   S-adenosyl-L-homocysteine + precorrin-2(7-) ⇌ S-adenosyl-L-methionine + precorrin-1(8-)  (intracellular)
   Genes: MetaCyc_GHIK_1597_MONOMER

63. S-adenosyl-L-methionine:uroporphyrinogen-III C-methyltransferase (MNXR5475_i), EC 2.1.1.107
   H(+) + S-adenosyl-L-homocysteine + precorrin-1(8-) ⇌ S-adenosyl-L-methionine + uroporphyrinogen III(8-)  (intracellular)

64. MNXR24845_i, EC 2.1.1.33
   S-adenosyl-L-homocysteine + N7-methylguanine46 in tRNA ⇌ guanine46 in tRNA + S-adenosyl-L-methionine  (intracellular)
   Genes: MetaCyc_GHIK_1525_MONOMER

65. MNXR24120_i, EC 2.4.99.17
   2 H(+) + an epoxyqueuosine34 in tRNA + adenine + L-methionine zwitterion ⇌ a 7-aminomethyl-7-deazaguanosine34 in tRNA + S-adenosyl-L-methionine  (intracellular)
   Genes: MetaCyc_GHIK_1383_MONOMER

66. MNXR63854_i, EC 2.4.2.29
   7-ammoniomethyl-7-deazaguanine + a guanine34 in tRNA ⇌ a 7-aminomethyl-7-deazaguanosine34 in tRNA + guanine  (intracellular)
   Genes: MetaCyc_GHIK_1402_MONOMER

67. MNXR62085_i, EC 2.4.2.29
   H(+) + queuine + a guanine34 in tRNA ⇌ guanine + queuosine at position 34 of a tRNA  (intracellular)
   Genes: MetaCyc_GHIK_1402_MONOMER

68. MNXR49556_i
   an epoxyqueuosine34 in tRNA ⇌ queuosine at position 34 of a tRNA  (intracellular)

69. MNXR57578_i, EC 4.1.99.19
   2 H(+) + 2-iminoacetate + 5'-deoxyadenosine + L-methionine zwitterion + 4-methylphenol + an oxidized electron acceptor ⇌ S-adenosyl-L-methionine + AH2 + L-tyrosine zwitterion  (intracellular)
   Genes: MetaCyc_GHIK_1929_MONOMER

70. succinate:acceptor oxidoreductase (MNXR56677_i), EC 1.3.99.1
   AH2 + fumarate(2-) ⇌ succinate(2-) + an oxidized electron acceptor  (intracellular)
   Genes: Spica_2431 or MetaCyc_GHIK_346_MONOMER or MetaCyc_GHIK_2488_MONOMER

71. MNXR63289_i
   H(+) + 2-acetyllactate + an oxidized electron acceptor ⇌ CO(2) + butane-2,3-dione + AH2  (intracellular)

72. MNXR62255_i
   2 H(+) + ascorbate + an oxidized electron acceptor ⇌ AH2 + Ascorbate radical  (intracellular)

73. NADH:acceptor oxidoreductase (MNXR56309_i), EC 1.6.99.3, 1.6.99.5
   H(+) + NADH(2-) + an oxidized electron acceptor ⇌ AH2 + NAD(+)  (intracellular)
   Genes: MetaCyc_GHIK_899_MONOMER or MetaCyc_GHIK_2833_MONOMER or MetaCyc_GHIK_2641_MONOMER

74. MNXR62680_i, EC 1.3.99.-
   AH2 + (2E)-3-[(3aS,4S,5R,7aS)-5-hydroxy-7a-methyl-1-oxo-octahydro-1H-inden-4-yl]prop-2-enoyl-CoA ⇌ 5-hydroxy-3-[(3aS,4S,5R,7aS)-7a-methyl-1,5-dioxo-octahydro-1H-inden-4-yl]propanoyl-CoA + an oxidized electron acceptor  (intracellular)

75. MNXR22342_i, EC 1.1.1.145
   H(+) + NADPH + 3-[(3aS,4S,7aS)-7a-methyl-1,5-dioxo-octahydro-1H-inden-4-yl]propanoyl-CoA ⇌ 5-hydroxy-3-[(3aS,4S,5R,7aS)-7a-methyl-1,5-dioxo-octahydro-1H-inden-4-yl]propanoyl-CoA + NADP(+)  (intracellular)

76. reduced-riboflavin:NADP+ oxidoreductase (MNXR2261_i), EC 1.5.1.30, 1.5.1.41
   2 H(+) + riboflavin + NADPH ⇌ H(+) + reduced riboflavin + NADP(+)  (intracellular)
   Genes: MetaCyc_GHIK_741_MONOMER

77. NADPH:acceptor oxidoreductase (MNXR56260_i), EC 1.6.99.1, 1.6.99.6
   H(+) + NADPH + an oxidized electron acceptor ⇌ AH2 + NADP(+)  (intracellular)
   Genes: MetaCyc_GHIK_334_MONOMER

78. MNXR58298_i, EC 1.2.99.2
   H2O + carbon monoxide + an oxidized electron acceptor ⇌ CO(2) + AH2  (intracellular)
   Genes: MetaCyc_GHIK_635_MONOMER

79. ammonia:acceptor oxidoreductase (MNXR56715_i), EC 1.7.99.1
   AH2 + hydroxylamine ⇌ NH4(+) + H2O + an oxidized electron acceptor  (intracellular)
   Genes: MetaCyc_GHIK_29_MONOMER

80. hydrogen:(acceptor) oxidoreductase (MNXR57817_i), EC 1.12.1.2, 1.12.2.1, 1.12.99.6
   AH2 ⇌ an oxidized electron acceptor + H2  (intracellular)

81. hydrogen:ferredoxin oxidoreductase (MNXR56779_i), EC 1.12.7.2, 1.12.99.-
   2 H(+) + reduced ferredoxin ⇌ oxidized ferredoxin + H2  (intracellular)
   Genes: MetaCyc_GHIK_228_MONOMER or MetaCyc_GHIK_2832_MONOMER

82. 3-(indol-3-yl)pyruvate:ferredoxin oxidoreductase (decarboxylating,CoA-indole-acetylating) (MNXR8401_i), EC 1.2.7.8
   CO(2) + reduced ferredoxin + indol-3-ylacetyl-CoA(4-) ⇌ CoA + oxidized ferredoxin + 3-(indol-3-yl)pyruvate  (intracellular)
   Genes: MetaCyc_GHIK_1301_MONOMER or MetaCyc_GHIK_1302_MONOMER

83. MNXR61480_i, EC 1.2.7.3
   CO(2) + 2 reduced ferredoxin + succinyl-CoA ⇌ CoA + 2 oxidized ferredoxin + 2-oxoglutarate  (intracellular)
   Genes: MetaCyc_GHIK_2694_MONOMER

84. MNXR3069_i, EC 1.1.1.42
   D-threo-isocitrate(3-) + NADP(+) ⇌ CO(2) + 2-oxoglutarate + NADPH  (intracellular)
   Genes: MetaCyc_GHIK_1645_MONOMER

85. L-glutamate:ferredoxin oxidoreductase (deaminating) (MNXR61343_i), EC 1.4.7.1
   3 H(+) + NH4(+) + 2 reduced ferredoxin + 2-oxoglutarate ⇌ 2 oxidized ferredoxin + H2O + L-glutamate  (intracellular)
   Genes: MetaCyc_GHIK_1912_MONOMER

86. ferredoxin:thioredoxin disulfide oxidoreductase (MNXR61174_i), EC 1.8.7.2
   thioredoxin + 2 oxidized ferredoxin ⇌ thioredoxin disulfide + 2 reduced ferredoxin  (intracellular)
   Genes: MetaCyc_GHIK_1529_MONOMER

87. MNXR64198_i
   thioredoxin ⇌ thioredoxin disulfide + 2 e(-)  (intracellular)

88. 2'-Deoxyribonucleoside diphosphate:oxidized-thioredoxin 2'-oxidoreductase (MNXR7457_i), EC 1.17.4.1
   thioredoxin + ribonucleoside diphosphate ⇌ thioredoxin disulfide + H2O + 2'-deoxyribonucleoside diphosphate  (intracellular)
   Genes: MetaCyc_GHIK_2027_MONOMER

89. MNXR63596_i, EC 1.8.4.11
   thioredoxin + a protein-L-methionine-(S)-S-oxide ⇌ thioredoxin disulfide + H2O + L-methionine zwitterion  (intracellular)
   Genes: MetaCyc_GHIK_1227_MONOMER

90. S-adenosyl-L-methionine:fluoride adenosyltransferase (MNXR8095_i), EC 2.5.1.63
   5'-deoxy-5'-fluoroadenosine + L-methionine zwitterion ⇌ S-adenosyl-L-methionine + fluoride  (intracellular)
   Genes: MetaCyc_GHIK_2657_MONOMER

91. RXN-13826
   precorrin-7: C44H52N4O14 + S-adenosyl-L-methionine ⇌ precorrin-8X(7-) + S-adenosyl-L-homocysteine + 2 H(+)  (intracellular)

92. RXN-13824
   precorrin-6B + S-adenosyl-L-methionine ⇌ precorrin-7: C44H52N4O14 + S-adenosyl-L-homocysteine + CO(2) + 3 H(+)  (intracellular)

93. MNXR36765_i, EC 2.1.1.131
   2 H(+) + precorrin-4(8-) + S-adenosyl-L-homocysteine ⇌ S-adenosyl-L-methionine + precorrin-3B  (intracellular)

94. MNXR37261_i, EC 1.14.13.83
   H2O + NAD(+) + precorrin-3B ⇌ H(+) + NADH(2-) + precorrin-3A(7-) + dioxygen  (intracellular)

95. L-iditol:NAD+ 2-oxidoreductase (MNXR10015_i), EC 1.1.1.14
   H(+) + NADH(2-) + L-sorbopyranose ⇌ L-iditol + NAD(+)  (intracellular)
   Genes: MetaCyc_GHIK_2404_MONOMER or MetaCyc_GHIK_2910_MONOMER

96. MNXR21907_i, EC 1.1.1.14
   H(+) + NADH(2-) + keto-D-fructose ⇌ D-glucitol + NAD(+)  (intracellular)
   Genes: MetaCyc_GHIK_2404_MONOMER or MetaCyc_GHIK_2910_MONOMER

97. MNXR26379_i, EC 1.17.1.4
   2 H(+) + NADH(2-) + urate ⇌ 9H-xanthine + H2O + NAD(+)  (intracellular)
   Genes: MetaCyc_GHIK_1493_MONOMER

98. MNXR22908_i, EC 1.1.1.1
   H(+) + NADH(2-) + 2-methylbutanal ⇌ 2-methylbutan-1-ol + NAD(+)  (intracellular)
   Genes: MetaCyc_GHIK_74_MONOMER or MetaCyc_GHIK_2145_MONOMER

99. MNXR21032_i, EC 1.1.1.1
   H(+) + NADH(2-) + (5-hydroxyindol-3-yl)acetaldehyde ⇌ NAD(+) + 5-hydroxytryptophol  (intracellular)
   Genes: MetaCyc_GHIK_74_MONOMER or MetaCyc_GHIK_2145_MONOMER

100. MNXR22890_i, EC 1.1.1.1
   H(+) + NADH(2-) + isobutyraldehyde ⇌ isobutanol + NAD(+)  (intracellular)
   Genes: MetaCyc_GHIK_74_MONOMER or MetaCyc_GHIK_2145_MONOMER

101. MNXR22345_i, EC 1.1.1.35
   H(+) + NADH(2-) + 3-[(3aS,4S,5R,7aS)-5-hydroxy-7a-methyl-1-oxo-octahydro-1H-inden-4-yl]-3-oxopropanoyl-CoA ⇌ NAD(+) + 3-[(3aS,4S,5R,7aS)-5-hydroxy-7a-methyl-1-oxo-octahydro-1H-inden-4-yl]-3-hydroxypropanoyl-CoA  (intracellular)

102. MNXR22344_i, EC 4.2.1.-
   H2O + (2E)-3-[(3aS,4S,5R,7aS)-5-hydroxy-7a-methyl-1-oxo-octahydro-1H-inden-4-yl]prop-2-enoyl-CoA ⇌ 3-[(3aS,4S,5R,7aS)-5-hydroxy-7a-methyl-1-oxo-octahydro-1H-inden-4-yl]-3-hydroxypropanoyl-CoA  (intracellular)

103. R04049 (MNXR1516_i), EC 1.1.1.125
   H(+) + NADH(2-) + 3-dehydro-2-deoxy-D-gluconate ⇌ 2-deoxy-D-gluconate + NAD(+)  (intracellular)
   Genes: MetaCyc_GHIK_648_MONOMER

104. MNXR22689_i, EC 1.1.1.1
   H(+) + NADH(2-) + 3-indoleglycolaldehyde ⇌ NAD(+) + indole-3-glycol  (intracellular)
   Genes: MetaCyc_GHIK_74_MONOMER or MetaCyc_GHIK_2145_MONOMER

105. 3-Methylbutanol:NAD(P) oxidoreductase (MNXR16261_i), EC 1.1.1.1, 1.1.1.265
   H(+) + NADH(2-) + 3-methylbutanal ⇌ isoamylol + NAD(+)  (intracellular)
   Genes: MetaCyc_GHIK_74_MONOMER or MetaCyc_GHIK_2145_MONOMER

106. RXN66-478
   phytol + NAD(+) ⇌ phytenal: C20H38O + NADH(2-) + H(+)  (intracellular)

107. MNXR22349_i
   NADH(2-) + H2O ⇌ (6R)-6beta-hydroxy-1,4,5,6-tetrahydronicotinamide adenine dinucleotide  (intracellular)

108. MNXR22348_i
   NADH(2-) + H2O ⇌ (6S)-6beta-hydroxy-1,4,5,6-tetrahydronicotinamide adenine dinucleotide  (intracellular)

109. Secondary_alcohol:NAD+ oxidoreductase (MNXR8926_i), EC 1.1.1.1, 1.1.1.-
   H(+) + NADH(2-) + ketone ⇌ a secondary alcohol + NAD(+)  (intracellular)
   Genes: MetaCyc_GHIK_74_MONOMER or MetaCyc_GHIK_2145_MONOMER

110. MNXR22914_i, EC 1.1.1.1
   H(+) + NADH(2-) + 3-methylthiopropanal ⇌ 3-methylthiopropanol + NAD(+)  (intracellular)
   Genes: MetaCyc_GHIK_74_MONOMER or MetaCyc_GHIK_2145_MONOMER

111. MNXR21100_i, EC 1.1.1.1
   H(+) + NADH(2-) + 3-methoxy-4-hydroxyphenylglycolaldehyde ⇌ 3-methoxy-4-hydroxyphenylglycol + NAD(+)  (intracellular)
   Genes: MetaCyc_GHIK_74_MONOMER or MetaCyc_GHIK_2145_MONOMER

112. MNXR24817_i, EC 1.3.1.44
   H(+) + NADH(2-) + a trans-2-enoyl-CoA ⇌ acyl-CoA + NAD(+)  (intracellular)
   Genes: MetaCyc_GHIK_2093_MONOMER

113. MNXR22988_i, EC 6.2.1.3
   diphosphate(3-) + AMP + acyl-CoA ⇌ CoA + ATP + oleate  (intracellular)
   Genes: MetaCyc_GHIK_302_MONOMER or MetaCyc_GHIK_2387_MONOMER or MetaCyc_GHIK_2485_MONOMER or MetaCyc_GHIK_2838_MONOMER or MetaCyc_GHIK_2917_MONOMER

114. MNXR22237_i, EC 3.1.1.1
   H2O + an all-trans-retinyl ester ⇌ oleate + all-trans-retinol  (intracellular)
   Genes: MetaCyc_GHIK_2355_MONOMER

115. MNXR2010_i, EC 6.2.1.3
   diphosphate(3-) + AMP + oleoyl-CoA(4-) ⇌ CoA + ATP + oleate  (intracellular)
   Genes: MetaCyc_GHIK_302_MONOMER or MetaCyc_GHIK_2387_MONOMER or MetaCyc_GHIK_2485_MONOMER or MetaCyc_GHIK_2838_MONOMER or MetaCyc_GHIK_2917_MONOMER

116. MNXR36854_i, EC 3.1.2.14
   H2O + an oleoyl-[acp] ⇌ oleate + holo-[acyl-carrier protein]  (intracellular)

117. MNXR37889_i, EC 3.1.2.14
   petroselinate + holo-[acyl-carrier protein] ⇌ a petroselinoyl-[acp] + H2O  (intracellular)

118. MNXR63989_i, EC 2.3.1.181
   an octanoyl-[acp] + lipoylprotein ⇌ a [lipoyl-carrier protein] N6-octanoyl-L-lysine + holo-[acyl-carrier protein]  (intracellular)

119. MNXR63877_i
   ATP + octanoate + lipoylprotein ⇌ diphosphate(3-) + AMP + a [lipoyl-carrier protein] N6-octanoyl-L-lysine  (intracellular)

120. MNXR63990_i, EC 2.8.1.8
   2 5'-deoxyadenosine + 2 L-methionine zwitterion + a [lipoyl-carrier protein] N6-lipoyl-L-lysine ⇌ 2 S-adenosyl-L-methionine + a [lipoyl-carrier protein] N6-octanoyl-L-lysine + 2 hydrogen sulfide  (intracellular)
   Genes: MetaCyc_GHIK_1778_MONOMER

121. MNXR4115_i, EC 2.1.1.130
   H(+) + precorrin-3A(7-) + S-adenosyl-L-homocysteine ⇌ S-adenosyl-L-methionine + precorrin-2(7-)  (intracellular)

122. MNXR63613_i, EC 4.99.1.3
   4 H(+) + cobalt-precorrin-2 ⇌ precorrin-2(7-) + Co(2+)  (intracellular)

123. MNXR9219_i, EC 2.1.1.196
   2 H(+) + S-adenosyl-L-methionine + cobalt-precorrin-7 ⇌ CO(2) + S-adenosyl-L-homocysteine + cobalt-precorrin-8x  (intracellular)

124. MNXR37818_i
   cobalt-precorrin-8x ⇌ cobyrinate  (intracellular)

125. MNXR63614_i, EC 6.3.5.11
   2 H2O + 2 ATP + 2 L-glutamine zwitterion + cobyrinate ⇌ 3 H(+) + 2 ADP + 2 L-glutamate + 2 phosphate + cob(II)yrinic acid a,c diamide(4-)  (intracellular)
   Genes: MetaCyc_GHIK_725_MONOMER or MetaCyc_GHIK_726_MONOMER or MetaCyc_GHIK_879_MONOMER or MetaCyc_GHIK_1568_MONOMER or MetaCyc_GHIK_2846_MONOMER

126. MNXR62101_i, EC 1.16.8.1
   3 H(+) + flavin mononucleotide + 2 cob(I)yrinate a,c-diamide ⇌ FMNH2 + 2 cob(II)yrinic acid a,c diamide(4-)  (intracellular)

127. MNXR23444_i, EC 1.14.99.40
   H(+) + NADH(2-) + FMNH2 + dioxygen ⇌ 5,6-dimethylbenzimidazole + D-erythrose 4-phosphate(2-) + unknown + NAD(+)  (intracellular)

128. MNXR62623_i, EC 1.3.1.44
   H(+) + NADH(2-) + trans-hex-2-enoyl-CoA ⇌ NAD(+) + hexanoyl-CoA  (intracellular)

129. MNXR37188_i, EC 1.1.1.57
   H(+) + NADH(2-) + keto-D-fructuronate ⇌ D-mannonate + NAD(+)  (intracellular)

130. MNXR20330_i, EC 1.3.1.9
   H(+) + NADH(2-) + a trans-2-enoyl-[acyl-carrier protein] ⇌ a 2,3,4-saturated fatty acyl-[acp] + NAD(+)  (intracellular)

131. MNXR20331_i, EC 1.3.1.10
   H(+) + a trans-2-enoyl-[acyl-carrier protein] + NADPH ⇌ NADP(+) + a 2,3,4-saturated fatty acyl-[acp]  (intracellular)

132. MNXR63931_i, EC 2.3.1.51
   a 1,2-diacylglycerol-3-phosphate + holo-[acyl-carrier protein] ⇌ 1-acyl-sn-glycerol 3-phosphate + a 2,3,4-saturated fatty acyl-[acp]  (intracellular)

133. acyl-ACP:1-acyl-sn-glycerol-3-phosphate 2-O-acyltransferase (MNXR61131_i), EC 2.3.1.51
   a 1,2-diacylglycerol-3-phosphate + holo-[acyl-carrier protein] ⇌ 1-acyl-sn-glycerol 3-phosphate + acyl-[acyl-carrier protein]  (intracellular)
   Genes: MetaCyc_GHIK_1664_MONOMER

134. MNXR61508_i, EC 2.3.1.41
   CO(2) + a 3-oxoacyl-[acp] + holo-[acyl-carrier protein] ⇌ a malonyl-[acp] + acyl-[acyl-carrier protein]  (intracellular)
   Genes: MetaCyc_GHIK_2088_MONOMER

135. MNXR64070_i, EC 2.3.1.179
   a cis,cis-delta11,23-3-oxo-C42:2-[acp] + CO(2) + holo-[acyl-carrier protein] ⇌ a cis,cis-delta9,21-C40:2-[acp] + a malonyl-[acp]  (intracellular)
   Genes: MetaCyc_GHIK_2091_MONOMER

136. MNXR64081_i, EC 2.3.1.179
   a cis,cis-delta3,21-C40:2-[acp] + a malonyl-[acp] ⇌ a cis,cis-delta5,23-3-oxo-C42:2-[acp] + CO(2) + holo-[acyl-carrier protein]  (intracellular)
   Genes: MetaCyc_GHIK_2091_MONOMER

137. MNXR64024_i, EC 1.1.1.100
   H(+) + a cis,cis-delta5,23-3-oxo-C42:2-[acp] + NADPH ⇌ a cis,cis-delta5,23-3-hydroxyC42:2-[acp] + NADP(+)  (intracellular)
   Genes: MetaCyc_GHIK_2090_MONOMER or MetaCyc_GHIK_67_MONOMER or MetaCyc_GHIK_314_MONOMER or MetaCyc_GHIK_625_MONOMER

138. MNXR62989_i, EC 1.1.1.100
   H(+) + NADPH + 3-oxo-docosapentaenoyl-CoA ⇌ NADP(+) + 3-hydroxy-docosapentaenoyl-CoA  (intracellular)
   Genes: MetaCyc_GHIK_2090_MONOMER or MetaCyc_GHIK_67_MONOMER or MetaCyc_GHIK_314_MONOMER or MetaCyc_GHIK_625_MONOMER

139. NADPH:quinone oxidoreductase (MNXR60400_i), EC 1.6.5.10, 1.6.5.2
   H(+) + a quinone + NADPH ⇌ a quinol + NADP(+)  (intracellular)
   Genes: MetaCyc_GHIK_334_MONOMER

140. MNXR21506_i, EC 1.1.1.100
   H(+) + a 3-oxo-glutaryl-[acp] methyl ester + NADPH ⇌ a 3R-hydroxyglutaryl-[acp] methyl ester + NADP(+)  (intracellular)
   Genes: MetaCyc_GHIK_67_MONOMER or MetaCyc_GHIK_314_MONOMER or MetaCyc_GHIK_625_MONOMER

141. MNXR62581_i, EC 1.6.5.2
   H(+) + plastoquinone-9 + NADPH ⇌ plastoquinol-9 + NADP(+)  (intracellular)

142. MNXR22015_i, EC 1.3.5.5
   plastoquinol-9 + 9,9',15-tri-cis-zeta-carotene ⇌ plastoquinone-9 + 15,9'-di-cis-phytofluene  (intracellular)
   Genes: MetaCyc_GHIK_1769_MONOMER

143. MNXR22014_i, EC 1.3.5.5
   plastoquinol-9 + 15,9'-di-cis-phytofluene ⇌ plastoquinone-9 + 15-cis-phytoene  (intracellular)
   Genes: MetaCyc_GHIK_1769_MONOMER

144. MNXR21412_i, EC 1.3.5.5
   2 plastoquinol-9 + 9,9',15-tri-cis-zeta-carotene ⇌ 2 plastoquinone-9 + 15-cis-phytoene  (intracellular)
   Genes: MetaCyc_GHIK_1769_MONOMER

145. MNXR62927_i, EC 2.5.1.32
   2 trans,trans,cis-Geranylgeranyl diphosphate ⇌ 2 diphosphate(3-) + 15-cis-phytoene  (intracellular)
   Genes: MetaCyc_GHIK_1768_MONOMER

146. MNXR55347_i, EC 6.2.1.3
   diphosphate(3-) + AMP + α-linolenoyl-CoA ⇌ CoA + ATP + alpha-linolenate  (intracellular)
   Genes: MetaCyc_GHIK_302_MONOMER or MetaCyc_GHIK_2387_MONOMER or MetaCyc_GHIK_2485_MONOMER or MetaCyc_GHIK_2838_MONOMER or MetaCyc_GHIK_2917_MONOMER

147. MNXR61858_i, EC 6.2.1.3
   diphosphate(3-) + AMP + a 2,3,4-saturated fatty acyl CoA ⇌ CoA + ATP + a 2,3,4-saturated fatty acid  (intracellular)
   Genes: MetaCyc_GHIK_302_MONOMER or MetaCyc_GHIK_2387_MONOMER or MetaCyc_GHIK_2485_MONOMER or MetaCyc_GHIK_2838_MONOMER or MetaCyc_GHIK_2917_MONOMER